Cardiolipin Biosynthesis CL(i-12:0/a-13:0/17:0/a-21:0) (SMP0350513)

Organism: Homo sapiens
Category: Metabolite Pathway / Metabolic

Description
Cardiolipin (CL) is an important component of the inner mitochondrial membrane where it constitutes about 20% of the total lipid composition. It is essential for the optimal function of numerous enzymes that are involved in mitochondrial energy metabolism (Wikipedia). Cardiolipin biosynthesis occurs mainly in the mitochondria, but there also exists an alternative synthesis route for CDP-diacylglycerol that takes place in the endoplasmic reticulum. This second route may supplement this pathway. All membrane-localized enzymes are coloured dark green in the image. First, dihydroxyacetone phosphate (or glycerone phosphate) from glycolysis is used by the cytosolic enzyme glycerol-3-phosphate dehydrogenase [NAD(+)] to synthesize sn-glycerol 3-phosphate. Second, the mitochondrial outer membrane enzyme glycerol-3-phosphate acyltransferase esterifies an acyl-group to the sn-1 position of sn-glycerol 3-phosphate to form 1-acyl-sn-glycerol 3-phosphate (lysophosphatidic acid or LPA). Third, the enzyme 1-acyl-sn-glycerol-3-phosphate acyltransferase converts LPA into phosphatidic acid (PA or 1,2-diacyl-sn-glycerol 3-phosphate) by esterifying an acyl-group to the sn-2 position of the glycerol backbone. PA is then transferred to the inner mitochondrial membrane to continue cardiolipin synthesis. Fourth, magnesium-dependent phosphatidate cytidylyltransferase catalyzes the conversion of PA into CDP-diacylglycerol. Fifth, CDP-diacylglycerol--glycerol-3-phosphate 3-phosphatidyltransferase synthesizes phosphatidylglycerophosphate (PGP). Sixth, phosphatidylglycerophosphatase and protein-tyrosine phosphatase dephosphorylates PGP to form phosphatidylglycerol (PG). Last, cardiolipin synthase catalyzes the synthesis of cardiolipin by transferring a phosphatidyl group from a second CDP-diacylglycerol to PG. It requires a divalent metal cation cofactor.

Reactions among these elements
1. Dihydroxyacetone phosphate + NADH => Glycerol 3-phosphate + NAD; enzyme: Glycerol-3-phosphate dehydrogenase [NAD(+)], cytoplasmic (GPD1)
2. Isododecanoyl-CoA + Glycerol 3-phosphate => Coenzyme A + LysoPA(i-12:0/0:0); enzyme: Glycerol-3-phosphate acyltransferase (GPAM)
3. LysoPA(i-12:0/0:0) + Anteisotridecanoyl-CoA => PA(i-12:0/a-13:0) + Coenzyme A; enzyme: 1-Acyl-sn-glycerol-3-phosphate acyltransferase epsilon (AGPAT5)
4. Cytidine triphosphate + PA(i-12:0/a-13:0) => Pyrophosphate + CDP-DG(i-12:0/a-13:0); enzyme: Phosphatidate cytidylyltransferase 2 (CDS2)
5. CDP-DG(i-12:0/a-13:0) + Glycerol 3-phosphate => PGP(i-12:0/a-13:0) + Cytidine monophosphate; enzyme: CDP-diacylglycerol--glycerol-3-phosphate 3-phosphatidyltransferase, mitochondrial (PGS1)

Proteins
Glycerol-3-phosphate dehydrogenase [NAD(+)], cytoplasmic (GPD1, P21695); 1-Acyl-sn-glycerol-3-phosphate acyltransferase epsilon (AGPAT5, Q9NUQ2); Phosphatidate cytidylyltransferase 2 (CDS2, O95674); CDP-diacylglycerol--glycerol-3-phosphate 3-phosphatidyltransferase, mitochondrial (PGS1, Q32NB8); Phosphatidylglycerophosphatase and protein-tyrosine phosphatase 1 (PTPMT1, Q8WUK0); Cardiolipin synthase (CRLS1, Q9UJA2); Glycerol-3-phosphate acyltransferase

Genes in the diagram
GPAM

Metabolites
Anteisotridecanoyl-CoA; CDP-DG(i-12:0/a-13:0); Coenzyme A; Cytidine monophosphate; Cytidine triphosphate; Dihydroxyacetone phosphate; Glycerol 3-phosphate; Hydrogen Ion; Isododecanoyl-CoA; LysoPA(i-12:0/0:0); NAD; NADH; PA(i-12:0/a-13:0); PG(16:0/16:0); PGP(i-12:0/a-13:0); Phosphate; Pyrophosphate; Water

References
PMID 16678169, PMID 21173190, PMID 22409430, PMID 18238778, PMID 24549054, PMID 7772607, PMID 14702039, PMID 17974005